Palmitate Biosynthesis 2 (SMP0561880)

Organism: Escherichia coli (strain ATCC 55124 / KO11)
Category: Metabolite Pathway / Metabolic

Summary:
Palmitate is synthesized by stepwise condensation of C2 units to a growing acyl chain. Each elongation cycle results in the addition of two carbons to the acyl chain, and consists of four separate reactions. The pathway starts with acetyl-CoA interacting with hydrogen carbonate through an ATP driven acetyl-CoA carboxylase resulting in a phosphate, an ADP , a hydrogen ion and a malonyl-CoA. The latter compound interacts with a holo-[acp] through a malonyl-CoA-ACP transacylase resulting in a CoA and a malonyl-[acp]. This compound interacts with hydrogen ion, acetyl-CoA through a KASIII resulting in a CoA, carbon dioxide and an acetoacetyl-[acp]. The latter compound interacts with a hydrogen ion through a NADPH driven 3-oxoacyl-[acyl-carrier-protein] reductase resulting in an NADP and a (R) 3-Hydroxybutanoyl-[acp](1). This compound is then dehydrated by a 3-hydroxyacyl-[acyl-carrier-protein] dehydratase resulting in the release of water and a crotonyl-[acp](2). The crotonyl-[acp] interacts with a hydrogen ion through a NADH enoyl-[acyl-carrier-protein] reductase(NAD) resulting in NAD and a butyryl-[acp](3). The butyryl-[acp] interacts with a hydrogen ion, a malonyl-[acp] through a KASI resulting in a holo-[acp],carbon dioxide and a 3-oxo-hexanoyl-[acp](4). The 3-oxo-hexanoyl-[acp] interacts with a hydrogen ion through a NADPH driven 3-oxoacyl-[acyl-carrier-protein] reductase resulting in an NADP and a (R) 3-Hydroxyhexanoyl-[acp](1). This compound is then dehydrated by a 3-hydroxyacyl-[acyl-carrier-protein] dehydratase resulting in the release of water and a trans hex-2-enoyl-[acp](2). The trans hex-2-enoyl-[acp] interacts with a hydrogen ion through a NADH enoyl-[acyl-carrier-protein] reductase(NAD) resulting in NAD and a hexanoyl-[acp](3). The hexanoyl-[acp] interacts with a hydrogen ion, a malonyl-[acp] through a KASI resulting in a holo-[acp],carbon dioxide and a 3-oxo-octanoyl-[acp](4). The 3-oxo-octanoyl-[acp] interacts with a hydrogen ion through a NADPH driven 3-oxoacyl-[acyl-carrier-protein] reductase resulting in an NADP and a (R) 3-Hydroxyoctanoyl-[acp](1). This compound is then dehydrated by a 3-hydroxyacyl-[acyl-carrier-protein] dehydratase resulting in the release of water and a trans oct-2-enoyl-[acp](2). The trans oct-2-enoyl-[acp] interacts with a hydrogen ion through a NADH enoyl-[acyl-carrier-protein] reductase(NAD) resulting in NAD and a octanoyl-[acp](3). The octanoyl-[acp] interacts with a hydrogen ion, a malonyl-[acp] through a KASI resulting in a holo-[acp],carbon dioxide and a 3-oxo-decanoyl-[acp](4). The 3-oxo-decanoyl-[acp] interacts with a hydrogen ion through a NADPH driven 3-oxoacyl-[acyl-carrier-protein] reductase resulting in an NADP and a (R) 3-Hydroxydecanoyl-[acp](1). This compound is then dehydrated by a 3-hydroxyacyl-[acyl-carrier-protein] dehydratase resulting in the release of water and a trans-delta2-decenoyl-[acp](2). The a trans-delta2-decenoyl-[acp] interacts with a hydrogen ion through a NADH enoyl-[acyl-carrier-protein] reductase(NAD) resulting in NAD and a decanoyl-[acp](3). The decanoyl-[acp] interacts with a malonyl-[acp] through a KASI resulting in a holo-[acp],carbon dioxide and a 3-oxo-dodecanoyl-[acp](4). The 3-oxo-dodecanoyl-[acp ]interacts with a hydrogen ion through a NADPH driven 3-oxoacyl-[acyl-carrier-protein] reductase resulting in an NADP and a (R) 3-Hydroxydodecanoyl-[acp](1). This compound is then dehydrated by a 3-hydroxyacyl-[acyl-carrier-protein] dehydratase resulting in the release of water and a trans dodec-2-enoyl-[acp](2). The trans dodec-2-enoyl-[acp] interacts with a hydrogen ion through a NADH enoyl-[acyl-carrier-protein] reductase(NAD) resulting in NAD and a dodecanoyl-[acp](3). This compound can either react with water spontaneously resulting in a hydrogen ion, a holo-[acp] and a dodecanoic acid or it interacts with a hydrogen ion, a malonyl-[acp] through a KASI resulting in a holo-[acp],carbon dioxide and a 3-oxo-myristoyl-[acp](4). The 3-oxo-myristoyl-[acp] interacts with a hydrogen ion through a NADPH driven 3-oxoacyl-[acyl-carrier-protein] reductase resulting in an NADP and a (3R) 3-Hydroxymyristoyl-[acp](1). This compound is then dehydrated by a 3-hydroxyacyl-[acyl-carrier-protein] dehydratase resulting in the release of water and a trans tetradec-2-enoyl-[acp](2). This compound interacts with a hydrogen ion, through a NADH-driven KASI resulting in a NAD and a myristoyl-[acp]. Myristoyl-[acp] with a hydrogen ion, a malonyl-[acp] through a KASI resulting in a holo-[acp],carbon dioxide and a 3-oxo-palmitoyl-[acp](4). The 3-oxo-palmitoyl-[acp] interacts with a hydrogen ion through a NADPH driven 3-oxoacyl-[acyl-carrier-protein] reductase resulting in an NADP and a (3R) 3-Hydroxypalmitoyl-[acp](1). This compound is then dehydrated by a 3-hydroxyacyl-[acyl-carrier-protein] dehydratase resulting in the release of water and a trans hexadecenoyl-[acp](2). The trans hexadecenoyl-[acp] interacts with a hydrogen ion through a NADH enoyl-[acyl-carrier-protein] reductase(NAD) resulting in NAD and a palmitoyl-[acp](3). Palmitoyl then reacts with water spontaneously resulting in a hydrogen ion, a holo-[acp] and palmitic acid. No integral membrane protein required for long chain fatty acid uptake has been identified in E. coli. The transport of long chain fatty acids across the cytoplasmic membrane is dependent on fatty acyl-CoA synthetase. An energised membrane is necessary for fatty acid transport and it has been suggested that uncharged fatty acids flip across the inner membrane by diffusion.

References:
PMID 1355089, PMID 9339543, PMID 9278503, PMID 3040739